# Acarbose and validamycin biosynthesis - Neisseria meningitidis 8013 (serogroup C)
KEGG pathway nmt00525
Organism: Neisseria meningitidis 8013 (serogroup C) (Prokaryotes > Bacteria > Betaproteobacteria > Neisseria)
The steps and any description are KEGG's general ones. This genome's genes are matched to them by orthology.
Class: Metabolism > Biosynthesis of other secondary metabolites

Reactions
* D-Glucose 1-phosphate => dTDP-glucose. dTTP + D-Glucose 1-phosphate <=> Diphosphate + dTDP-glucose (R02328, EC 2.7.7.24). Catalysed by glucose-1-phosphate thymidylyltransferase: rfbA1 (NMV_0061), rfbA2 (NMV_0084).
* dTDP-glucose => dTDP-4-oxo-6-deoxy-D-glucose. dTDP-glucose <=> dTDP-4-oxo-6-deoxy-D-glucose + H2O (R06513, EC 4.2.1.46). Catalysed by dTDP-glucose 4,6-dehydratase: rfbB1 (NMV_0062), rfbB2 (NMV_0083).

Compounds on the reference map, across all species
D-Glucose 1-phosphate; dTDP-glucose; dTDP-4-amino-4,6-dideoxy-D-glucose; Acarbose; dTDP-4-oxo-6-deoxy-D-glucose; Validamycin A; 2-epi-5-epi-Valiolone; 2-epi-5-epi-Valiolone 7-phosphate; 5-epi-Valiolone 7-phosphate; 5-epi-Valiolone; 2-Keto-5-epi-valiolone; Valienone; Valienone 7-phosphate; Salbostatin; Cetoniacytone A; Validoxylamine A; alpha-D-Sedoheptulopyranose 7-phosphate; Acarbose 7IV-phosphate; 5-epi-Valiolol 7-phosphate; 1-epi-Valienol 7-phosphate; 1,7-Diphospho-1-epi-valienol; NDP-1-epi-valienol 7-phosphate; dTDP-acarviose-7-phosphate; 1-epi-Valienol 1-phosphate; NDP-1-epi-valienol; Salbostatin 6'-phosphate; Validamine 7-phosphate; Validone 7-phosphate; Validoxylamine A 7'-phosphate; 2-Amino-5-epi-valiolone; 2-Aminovalienone; Cetoniacytone B; Validamycin B; Valienol 1-phosphate; GDP-valienol; Valienol 7-phosphate

Related pathways
* Pentose phosphate pathway; Amino sugar and nucleotide sugar metabolism
